1950477.0 (lanl/friendlyNets): Folate biosynthesis
Organism: Bacteroidales bacterium UBA3289
13 reactions and 11 genes.
The model file names no subsystems; reactions are grouped by the subsystem or pathway that their identifiers have in BiGG, VMH, KEGG or MetaCyc, so a group may be only a fragment of its pathway.

reaction | equation | compartment | EC | gene rule | PMID
5,6,7,8-tetrahydrobiopterin:NAD+ oxidoreductase | Dihydrobiopterin + NADH + H+ <-> Tetrahydrobiopterin + NAD | cytosol | 1.5.1.34, 1.6.99.7 | MDA3823932.1 | -
5,6,7,8-tetrahydrobiopterin:NADP+ oxidoreductase | NADPH + H+ + Dihydrobiopterin <-> NADP + Tetrahydrobiopterin | cytosol | 1.5.1.34 | MDA3823932.1 | -
chorismate:L-glutamine aminotransferase | L-Glutamine + Chorismate <-> ADC + L-Glutamate | cytosol | 2.6.1.85 | MDA3824210.1 | -
GTP 8,9-hydrolase | H2O + GTP -> Formamidopyrimidine nucleoside triphosphate | cytosol | 3.5.4.16 | MDA3822970.1 | -
formamidopyrimidine nucleoside triphosphate amidohydrolase | Formamidopyrimidine nucleoside triphosphate + H2O <-> 2,5-Diaminopyrimidine nucleoside triphosphate + Formate + H+ | cytosol | 3.5.4.16 | MDA3822970.1 | -
2,5-Diaminopyrimidine nucleoside triphosphate mutase | 2,5-Diaminopyrimidine nucleoside triphosphate <-> 2,5-Diamino-6-(5'-triphosphoryl-3',4'-trihydroxy-2'-oxopentyl)- amino-4-oxopyrimidine | cytosol | 3.5.4.16 | MDA3822970.1 or MDA3822086.1 | -
2-Amino-4-hydroxy-6-(erythro-1,2,3-trihydroxypropyl) dihydropteridine triphosphate hydrolase | 2,5-Diamino-6-(5'-triphosphoryl-3',4'-trihydroxy-2'-oxopentyl)- amino-4-oxopyrimidine -> 7,8-Dihydroneopterin 3'-triphosphate + H2O | cytosol | 3.5.4.16 | MDA3822970.1 or MDA3823194.1 | -
2-amino-4-hydroxy-6-(erythro-1,2,3-trihydroxypropyl) dihydropteridine triphosphate lyase | 7,8-Dihydroneopterin 3'-triphosphate <-> 6-Pyruvoyltetrahydropterin + Triphosphate | cytosol | 4.2.3.12 | MDA3822946.1 | -
2-Amino-4-hydroxy-6-(erythro-1,2,3-trihydroxypropyl) dihydropteridine triphosphate phosphohydrolase (alkaline optimum) | 3 H2O + 7,8-Dihydroneopterin 3'-triphosphate -> 3 Phosphate + 3 H+ + Dihydroneopterin | cytosol | 3.1.3.1 | MDA3821247.1 or MDA3823014.1 | -
2-amino-4-hydroxy-6-(D-erythro-1,2,3-trihydroxypropyl)-7,8-dihydropteridine glycolaldehyde-lyase | Dihydroneopterin <-> Glycolaldehyde + 6-hydroxymethyl dihydropterin | cytosol | 4.1.2.25 | MDA3821594.1 | -
ATP:2-amino-4-hydroxy-6-hydroxymethyl-7,8-dihydropteridine 6'-pyrophosphotransferase | ATP + 6-hydroxymethyl dihydropterin -> AMP + H+ + 2-Amino-4-hydroxy-6-hydroxymethyl-7-8-dihydropteridinediphosphate | cytosol | 2.7.6.3 | MDA3822023.1 | -
2-amino-4-hydroxy-6-hydroxymethyl-7,8-dihydropteridine-diphosphate:4-aminobenzoate 2-amino-4-hydroxydihydropteridine-6-methenyltransferase | ABEE + 2-Amino-4-hydroxy-6-hydroxymethyl-7-8-dihydropteridinediphosphate -> PPi + H+ + Dihydropteroate | cytosol | 2.5.1.15 | MDA3822023.1 or MDA3822858.1 | -
2-amino-4-hydroxy-6-hydroxymethyl-7,8-dihydropteridine:4-aminobenzoate 2-amino-4-hydroxydihydropteridine-6-methenyltransferase | ABEE + 6-hydroxymethyl dihydropterin <-> H2O + Dihydropteroate | cytosol | 2.5.1.15 | MDA3822023.1 or MDA3822858.1 | -

Genes: MDA3822023.1, MDA3822858.1, MDA3821594.1, MDA3822970.1, MDA3823194.1, MDA3822086.1, MDA3822946.1, MDA3821247.1, MDA3823014.1, MDA3823932.1, MDA3824210.1